One subsystem of NP_bin_35_pep (JianfengLiu1/Biohydrogen_GEMs_iMeta), a genome-scale metabolic model of an organism or community that the file does not name: 8 reactions.
The model file names no subsystems; reactions are grouped by the subsystem or pathway that their identifiers have in BiGG, VMH, KEGG or MetaCyc, so a group may be only a fragment of its pathway.

1. Acyl CoA dehydrogenase  cis tetradec 7 enoyl CoA
   FAD + Tetradecenoyl-CoA (n-C14:1CoA) ⇌ FADH2 + Trans cis tetradeca 2 7 dienoyl CoA  (cytosol)

2. Stearoyl CoA desaturase  n C180CoA   n C181CoA, EC 1.14.19.1
   H+ + NADPH + O2 + Stearoyl-CoA (n-C18:0CoA) → 2 H2O + NADP+ + Octadecenoyl-CoA (n-C18:1CoA)  (cytosol)

3. FAO11
   ATP + 8 CoA + 6 FAD + 7 H2O + Hexadecenoate (n-C16:1) + 7 NAD+ → 8 Acetyl-CoA + AMP + 6 FADH2 + 7 H+ + 7 NADH + Diphosphate  (cytosol)

4. Fatty acid oxidation (n-C16:0)
   ATP + 8 CoA + 7 FAD + 7 H2O + Hexadecanoate (n-C16:0) + 7 NAD+ → 8 Acetyl-CoA + AMP + 7 FADH2 + 7 H+ + 7 NADH + Diphosphate  (cytosol)

5. Fatty acid synthase  n C100, EC 2.3.1.85
   3 H+ + Malonyl CoA + 2 NADPH + Octanoate (n-C8:0) → CO2 + CoA + Decanoate (n-C10:0) + H2O + 2 NADP+  (cytosol)

6. Fatty acid synthase  n C120, EC 2.3.1.85
   Decanoate (n-C10:0) + 3 H+ + Malonyl CoA + 2 NADPH → CO2 + CoA + Dodecanoate (n-C12:0) + H2O + 2 NADP+  (cytosol)

7. Fatty acid synthase  n C140, EC 2.3.1.85
   Dodecanoate (n-C12:0) + 3 H+ + Malonyl CoA + 2 NADPH → CO2 + CoA + H2O + 2 NADP+ + Tetradecanoate (n-C14:0)  (cytosol)

8. Fatty acid oxidation (tetradecanoate)
   ATP + 7 CoA + 6 FAD + 6 H2O + 6 NAD+ + Tetradecanoate (n-C14:0) → 7 Acetyl-CoA + AMP + 6 FADH2 + 6 H+ + 6 NADH + Diphosphate  (cytosol)

Subsystem: Fatty Acid Metabolism